One subsystem of AGORA 1.03 Streptococcus thermophilus LMG 18311, a genome-scale metabolic model of Streptococcus thermophilus LMG 18311: 3 reactions and 3 genes.

reaction | equation | compartment | EC | gene rule | PMID
2-Oxobutanoate formate lyase | 2-Oxobutanoate + CoA → Formate + Propanoyl-CoA | cytosol | 2.3.1, 2.3.1.54 | 264199.4.peg.1633 | -
Phosphate acetyltransferase | phosphate + Propanoyl-CoA → CoA + Propanoyl phosphate | cytosol | 2.3.1.222, 2.3.1.8 | 264199.4.peg.1427 | -
Propionate kinase | ADP + Propanoyl phosphate ⇌ ATP + propionate | cytosol | 2.7.2.15 | 264199.4.peg.1839 | -

Genes: 264199.4.peg.1633, 264199.4.peg.1839, 264199.4.peg.1427

Subsystem: Propanoate metabolism